AA7 (Toepfer-Lab/C7-maize-syncom): PHAs Metabolism
Organism: an organism or community that the file does not name
96 reactions and 8 genes.
The model file names no subsystems; reactions are grouped by the subsystem or pathway that their identifiers have in BiGG, VMH, KEGG or MetaCyc, so a group may be only a fragment of its pathway.

- (R)-3-Hydroxytetradecanoyl-[acyl-carrier protein] + CoA <=> Acyl carrier protein + (R)-3-hydroxytetradecanoyl-coa in the cytosol. 3 Hydroxyacyl ACPCoA Transacylase, encoded by WP_079226726.1.
- (R)-3-hydroxytetradecanoyl-coa <=> H2O + Trans-Tetradec-2-enoyl-CoA in the cytosol. 3 hydroxyacyl Coa dehydratase   3R  3 hydroxytetradecanoyl CoA, encoded by WP_079226399.1.
- (R)-3-hydroxytetradecanoyl-coa + H2O => 3 Hydroxytetradecanoic acid + CoA + H+ in the cytosol. R hydroxy acyl CoA thioesterase  C140, encoded by WP_027917732.1.
- 3 Hydroxytetradecanoic acid + ATP + CoA => (R)-3-hydroxytetradecanoyl-coa + AMP + Diphosphate in the cytosol. R 3 Hydroxyacid Acyl CoA Synthetase  C140, encoded by WP_079229257.1 or WP_079229258.1 or WP_079229722.1.
- 3-Oxotetradecanoyl-CoA + H+ + NADPH <=> (R)-3-hydroxytetradecanoyl-coa + NADP+ in the cytosol. 3R  3 Hydroxyacyl CoANADP oxidoreductase (EC 1.1.1.36), encoded by WP_027919443.1.
- ATP + (R)-3-Hydroxybutanoate + CoA => (R)-3-Hydroxybutyryl-CoA + AMP + Diphosphate in the cytosol. R 3 Hydroxyacid Acyl CoA Synthetase  C40, encoded by WP_079229257.1 or WP_079229258.1 or WP_079229722.1.
- 3 Hydroxy 4 acetylthiobutanyl CoA + H2O => 3 Hydroxy 4 acetylthiobutanoic acid + CoA + H+ in the cytosol. 3 Hydroxy 4 Acetylthiobutanoyl CoA Hydrolase, encoded by WP_027917732.1.
- 3-Oxodecanoyl-CoA + H+ + NADPH <=> (R)-Hydroxydecanoyl-CoA + NADP+ in the cytosol. 3R  3 Hydroxyacyl CoANADP oxidoreductase (EC 1.1.1.36), encoded by WP_027919443.1.
- (R)-Hydroxydecanoyl-CoA <=> Trans-Dec-2-enoyl-CoA + H2O in the cytosol. 3 hydroxyacyl Coa dehydratase   3R  3 hydroxydecanoyl CoA, encoded by WP_079226399.1.
- (R)-Hydroxydecanoyl-CoA + H2O => 3 hydroxydecanoic acid + CoA + H+ in the cytosol. R hydroxy acyl CoA thioesterase  C100, encoded by WP_027917732.1.
- 3 hydroxydecanoic acid + ATP + CoA => (R)-Hydroxydecanoyl-CoA + AMP + Diphosphate in the cytosol. R 3 Hydroxyacid Acyl CoA Synthetase  C100, encoded by WP_079229257.1 or WP_079229258.1 or WP_079229722.1.
- 3 oxo 4Z decenoyl CoA + H+ + NADPH <=> 3 Hydroxy 4Z decenoyl CoA + NADP+ in the cytosol. 3R  3 Hydroxyacyl CoANADP oxidoreductase, encoded by WP_027919443.1.
- 3 Hydroxy 4Z decenoyl CoA <=> 2 trans 4 cis decadienoyl CoA + H2O in the cytosol. 3 hydroxyacyl Coa dehydratase   R  3 hydroxy  4Z  decenyl CoA, encoded by WP_079226399.1.
- 3 Hydroxy 4Z decenoyl CoA + H2O => 3 Hydroxy 4Z decenic acid + CoA + H+ in the cytosol. R hydroxy phenyl acyl CoA thioesterase  C101, encoded by WP_027917732.1.
- 3 Hydroxy 4Z decenic acid + ATP + CoA => 3 Hydroxy 4Z decenoyl CoA + AMP + Diphosphate in the cytosol. R 3 Hydroxyacid Acyl CoA Synthetase  C101, encoded by WP_079229257.1 or WP_079229258.1 or WP_079229722.1.
- 3-Oxododecanoyl-CoA + H+ + NADPH <=> (R)-3-Hydroxydodecanoyl-CoA + NADP+ in the cytosol. R  Hydroxyacyl CoANADP oxidoreductase, encoded by WP_027919443.1.
- (R)-3-Hydroxydodecanoyl-CoA <=> Trans-Dodec-2-enoyl-CoA + H2O in the cytosol. 3 hydroxyacyl Coa dehydratase   3R  3 hydroxydodecanoyl CoA, encoded by WP_079226399.1.
- (R)-3-Hydroxydodecanoyl-CoA + H2O => 3 Hydroxydodecanoic acid + CoA + H+ in the cytosol. R hydroxy acyl CoA thioesterase  C120, encoded by WP_027917732.1.
- 3 Hydroxydodecanoic acid + ATP + CoA => (R)-3-Hydroxydodecanoyl-CoA + AMP + Diphosphate in the cytosol. R 3 Hydroxyacid Acyl CoA Synthetase  C120, encoded by WP_079229257.1 or WP_079229258.1 or WP_079229722.1.
- 3 oxo 5Z dodedecenyl CoA + H+ + NADPH <=> (R)-Hydroxydodecanoyl-5-en-CoA + NADP+ in the cytosol. R  Hydroxyacyl CoANADP oxidoreductase, encoded by WP_027919443.1.
- (R)-Hydroxydodecanoyl-5-en-CoA <=> Trans cis dodedeca 2 5 dienoyl CoA + H2O in the cytosol. 3 hydroxyacyl Coa dehydratase   3R  3 hydroxy  5Z  dodedecenyl CoA, encoded by WP_079226399.1.
- (R)-Hydroxydodecanoyl-5-en-CoA + H2O => 3 Hydroxydodecanoic 5 en acid + CoA + H+ in the cytosol. R hydroxy acyl CoA thioesterase  C121, encoded by WP_027917732.1.
- 3 Hydroxydodecanoic 5 en acid + ATP + CoA => (R)-Hydroxydodecanoyl-5-en-CoA + AMP + Diphosphate in the cytosol. R 3 Hydroxyacid Acyl CoA Synthetase  C121, encoded by WP_079229257.1 or WP_079229258.1 or WP_079229722.1.
- 3 oxo 6Z dodedecenyl CoA + H+ + NADPH <=> 3 hydroxy 6Z dodedecenyl CoA + NADP+ in the cytosol. R  Hydroxyacyl CoANADP oxidoreductase, encoded by WP_027919443.1.
- 3 hydroxy 6Z dodedecenyl CoA <=> Trans cis dodedec 2 6 dienoyl CoA + H2O in the cytosol. 3 hydroxyacyl Coa dehydratase   R  3 hydroxy  6Z  dodedecenyl CoA, encoded by WP_079226399.1.
- 3 hydroxy 6Z dodedecenyl CoA + H2O => 3 Hydroxydodecanoic 6 en acid + CoA + H+ in the cytosol. R hydroxy acyl CoA thioesterase  C121d6, encoded by WP_027917732.1.
- 3 Hydroxydodecanoic 6 en acid + ATP + CoA => 3 hydroxy 6Z dodedecenyl CoA + AMP + Diphosphate in the cytosol. R 3 Hydroxyacid Acyl CoA Synthetase  C121d6, encoded by WP_079229257.1 or WP_079229258.1 or WP_079229722.1.
- 3 oxo 5Z tetradecenyl CoA + H+ + NADPH <=> 3 hydroxy 5Z tetradecenyl CoA + NADP+ in the cytosol. R  Hydroxyacyl CoANADP oxidoreductase, encoded by WP_027919443.1.
- 3 hydroxy 5Z tetradecenyl CoA <=> H2O + Trans cis tetradeca 2 5 dienoyl CoA in the cytosol. 3 hydroxyacyl Coa dehydratase   3R  3 hydroxy  5Z  tetradecenyl CoA, encoded by WP_079226399.1.
- 3 hydroxy 5Z tetradecenyl CoA + H2O => 3 hydroxy 5Z tetradecenic acid + CoA + H+ in the cytosol. R hydroxy acyl CoA thioesterase  C141, encoded by WP_027917732.1.
- 3 hydroxy 5Z tetradecenic acid + ATP + CoA => 3 hydroxy 5Z tetradecenyl CoA + AMP + Diphosphate in the cytosol. R 3 Hydroxyacid Acyl CoA Synthetase  C141, encoded by WP_079229257.1 or WP_079229258.1 or WP_079229722.1.
- 3 oxo 7Z tetradecenyl CoA + H+ + NADPH <=> (R)-3-hydroxy-cis-myristol-7-eoyl-CoA + NADP+ in the cytosol. R  Hydroxyacyl CoANADP oxidoreductase, encoded by WP_027919443.1.
- (R)-3-hydroxy-cis-myristol-7-eoyl-CoA <=> H2O + Trans cis tetradeca 2 7 dienoyl CoA in the cytosol. 3 hydroxyacyl Coa dehydratase   3R  3 hydroxy  7Z  tetradecenyl CoA, encoded by WP_079226399.1.
- (R)-3-hydroxy-cis-myristol-7-eoyl-CoA + H2O => 3 hydroxy cis myristol 7 en + CoA + H+ in the cytosol. R hydroxy acyl CoA thioesterase  C141, encoded by WP_027917732.1.
- 3 hydroxy cis myristol 7 en + ATP + CoA => (R)-3-hydroxy-cis-myristol-7-eoyl-CoA + AMP + Diphosphate in the cytosol. R 3 Hydroxyacid Acyl CoA Synthetase  C141, encoded by WP_079229257.1 or WP_079229258.1 or WP_079229722.1.
- 3 oxo 5Z 8Z tetradec dienyl CoA + H+ + NADPH <=> 3 hydroxy 5Z 8Z tetradecedienyl CoA + NADP+ in the cytosol. R  Hydroxyacyl CoANADP oxidoreductase, encoded by WP_027919443.1.
- 3 hydroxy 5Z 8Z tetradecedienyl CoA <=> H2O + Trans cis cis tetradec 2 5 8 trienoyl CoA in the cytosol. 3 hydroxyacyl Coa dehydratase   3R  3 hydroxy 5Z 8Z  tetradecedienyl CoA, encoded by WP_079226399.1.
- 3 hydroxy 5Z 8Z tetradecedienyl CoA + H2O => 3 hydroxy 5Z 8Z tetradecedienic acid + CoA + H+ in the cytosol. R hydroxy acyl CoA thioesterase  C142, encoded by WP_027917732.1.
- 3 hydroxy 5Z 8Z tetradecedienic acid + ATP + CoA => 3 hydroxy 5Z 8Z tetradecedienyl CoA + AMP + Diphosphate in the cytosol. R 3 Hydroxyacid Acyl CoA Synthetase  C142, encoded by WP_079229257.1 or WP_079229258.1 or WP_079229722.1.
- 3-Oxohexanoyl-CoA + H+ + NADPH <=> (R)-Hydroxyhexanoyl-CoA + NADP+ in the cytosol. 3R  3 Hydroxyacyl CoANADP oxidoreductase (EC 1.1.1.36), encoded by WP_027919443.1.
- (R)-Hydroxyhexanoyl-CoA <=> H2O + Trans-Hex-2-enoyl-CoA in the cytosol. 3 hydroxyacyl Coa dehydratase   3R  3 hydroxyhexanoyl CoA, encoded by WP_027918696.1 or WP_079226399.1.
- (R)-Hydroxyhexanoyl-CoA + H2O => 3 hydroxyhexanoic acid + CoA + H+ in the cytosol. R hydroxy acyl CoA thioesterase  C60, encoded by WP_027917732.1.
- 3 hydroxyhexanoic acid + ATP + CoA => (R)-Hydroxyhexanoyl-CoA + AMP + Diphosphate in the cytosol. R 3 Hydroxyacid Acyl CoA Synthetase  C60, encoded by WP_079229257.1 or WP_079229258.1 or WP_079229722.1.
- 3 oxoheptanoyl CoA + H+ + NADPH <=> 3 Hydroxyheptanoyl CoA + NADP+ in the cytosol. 3R  3 Hydroxyacyl CoANADP oxidoreductase, encoded by WP_027919443.1.
- 3 Hydroxyheptanoyl CoA <=> H2O + Hep 2 enoyl CoA in the cytosol. 3 hydroxyacyl Coa dehydratase   3R  3 hydroxyheptanoyl CoA, encoded by WP_027918696.1 or WP_079226399.1.
- 3 Hydroxyheptanoyl CoA + H2O => 3 hydroxyheptanoic acid + CoA + H+ in the cytosol. R hydroxy acyl CoA thioesterase  C70, encoded by WP_027917732.1.
- 3 hydroxyheptanoic acid + ATP + CoA => 3 Hydroxyheptanoyl CoA + AMP + Diphosphate in the cytosol. R 3 Hydroxyacid Acyl CoA Synthetase  C70, encoded by WP_079229257.1 or WP_079229258.1 or WP_079229722.1.
- 3-Oxooctanoyl-CoA + H+ + NADPH <=> (R)-Hydroxyoctanoyl-CoA + NADP+ in the cytosol. 3R  3 Hydroxyacyl CoANADP oxidoreductase (EC 1.1.1.36), encoded by WP_027919443.1.
- (R)-Hydroxyoctanoyl-CoA <=> H2O + Trans-Oct-2-enoyl-CoA in the cytosol. 3 hydroxyacyl Coa dehydratase   3R  3 hydroxyoctanoyl CoA, encoded by WP_027918696.1 or WP_079226399.1.
- (R)-Hydroxyoctanoyl-CoA + H2O => 3 hydroxyoctanoic acid + CoA + H+ in the cytosol. R hydroxy acyl CoA thioesterase  C80, encoded by WP_027917732.1.
- 3 hydroxyoctanoic acid + ATP + CoA => (R)-Hydroxyoctanoyl-CoA + AMP + Diphosphate in the cytosol. R 3 Hydroxyacid Acyl CoA Synthetase  C80, encoded by WP_079229257.1 or WP_079229258.1 or WP_079229722.1.
- 3 Oxononanoyl CoA + H+ + NADPH <=> 3 Hydroxynonanoyl CoA + NADP+ in the cytosol. 3R  3 Hydroxyacyl CoANADP oxidoreductase, encoded by WP_027919443.1.
- 3 Hydroxynonanoyl CoA <=> H2O + Nona 2 enoyl CoA in the cytosol. 3 hydroxyacyl Coa dehydratase   3R  3 hydroxynonanoyl CoA, encoded by WP_027918696.1 or WP_079226399.1.
- 3 Hydroxynonanoyl CoA + H2O => 3 hydroxynonanoic acid + CoA + H+ in the cytosol. R hydroxy acyl CoA thioesterase  C90, encoded by WP_027917732.1.
- 3 hydroxynonanoic acid + ATP + CoA => 3 Hydroxynonanoyl CoA + AMP + Diphosphate in the cytosol. R 3 Hydroxyacid Acyl CoA Synthetase  C90, encoded by WP_079229257.1 or WP_079229258.1 or WP_079229722.1.
- 3 Oxophenyldecanoyl CoA + H+ + NADPH <=> 3 Hydroxyphenyldecanoyl CoA + NADP+ in the cytosol. R  Hydroxyacyl CoANADP oxidoreductase, encoded by WP_027919443.1.
- 3 Hydroxyphenyldecanoyl CoA <=> H2O + Phenyl deca 2 enoyl CoA in the cytosol. 3 hydroxyacyl Coa dehydratase   3R  3 hydroxyphenyldecanoyl CoA, encoded by WP_079226399.1.
- 3 Hydroxyphenyldecanoyl CoA + H2O => 3 Hydroxy 10 phenyldecanoic acid + CoA + H+ in the cytosol. R hydroxy phenyl acyl CoA thioesterase  Phenyl C100, encoded by WP_027917732.1.
- 3 Hydroxy 10 phenyldecanoic acid + ATP + CoA => 3 Hydroxyphenyldecanoyl CoA + AMP + Diphosphate in the cytosol. R 3 Hydroxyacid Acyl CoA Synthetase  Phenyl C100, encoded by WP_079229257.1 or WP_079229258.1.
- 3 Oxophenylbutanoyl CoA + H+ + NADPH <=> 3 Hydroxyphenylbutanoyl CoA + NADP+ in the cytosol. R  Hydroxyacyl CoANADP oxidoreductase, encoded by WP_027919443.1.
- 3 Hydroxyphenylbutanoyl CoA <=> H2O + 4 Phenyl but 2 enoyl CoA in the cytosol. 3 hydroxyacyl Coa dehydratase   3R  3 hydroxyphenylbutanoyl CoA, encoded by WP_079226399.1.
- 3 Hydroxyphenylbutanoyl CoA + H2O => 3 Hydroxyphenylbutanoic acid + CoA + H+ in the cytosol. R hydroxy phenyl acyl CoA thioesterase  Phenyl C40, encoded by WP_027917732.1.
- 3 Hydroxyphenylbutanoic acid + ATP + CoA => 3 Hydroxyphenylbutanoyl CoA + AMP + Diphosphate in the cytosol. R 3 Hydroxyacid Acyl CoA Synthetase  Phenyl C40, encoded by WP_079229257.1 or WP_079229258.1.
- 3 Oxophenylpentanoyl CoA + H+ + NADPH <=> 3 Hydroxyphenylpentanoyl CoA + NADP+ in the cytosol. R  Hydroxyacyl CoANADP oxidoreductase, encoded by WP_027919443.1.
- 3 Hydroxyphenylpentanoyl CoA <=> H2O + Phenyl pent 2 enoyl CoA in the cytosol. 3 hydroxyacyl Coa dehydratase   3R  3 hydroxyphenylpentanoyl CoA, encoded by WP_027918696.1 or WP_079226399.1.
- 3 Hydroxyphenylpentanoyl CoA + H2O => 3 Hydroxy 5 phenylpentanoic acic + CoA + H+ in the cytosol. R hydroxy phenyl acyl CoA thioesterase  Phenyl C50, encoded by WP_027917732.1.
- 3 Hydroxy 5 phenylpentanoic acic + ATP + CoA => 3 Hydroxyphenylpentanoyl CoA + AMP + Diphosphate in the cytosol. R 3 Hydroxyacid Acyl CoA Synthetase  Phenyl C50, encoded by WP_079229257.1 or WP_079229258.1.
- 3 Oxophenylhexanoyl CoA + H+ + NADPH <=> 3 Hydroxyphenylhexanoyl CoA + NADP+ in the cytosol. R  Hydroxyacyl CoANADP oxidoreductase, encoded by WP_027919443.1.
- 3 Hydroxyphenylhexanoyl CoA <=> H2O + Phenyl hexa 2 enoyl CoA in the cytosol. 3 hydroxyacyl Coa dehydratase   3R  3 hydroxyphenylhexanoyl CoA, encoded by WP_027918696.1 or WP_079226399.1.
- 3 Hydroxyphenylhexanoyl CoA + H2O => 3 Hydroxy 6 phenylhexanoic acid + CoA + H+ in the cytosol. R hydroxy phenyl acyl CoA thioesterase  Phenyl C60, encoded by WP_027917732.1.
- 3 Hydroxy 6 phenylhexanoic acid + ATP + CoA => 3 Hydroxyphenylhexanoyl CoA + AMP + Diphosphate in the cytosol. R 3 Hydroxyacid Acyl CoA Synthetase  Phenyl C60, encoded by WP_079229257.1 or WP_079229258.1.
- 3 Oxophenylheptanoyl CoA + H+ + NADPH <=> 3 Hydroxyphenylheptanoyl CoA + NADP+ in the cytosol. R  Hydroxyacyl CoANADP oxidoreductase, encoded by WP_027919443.1.
- 3 Hydroxyphenylheptanoyl CoA <=> H2O + Phenyl hepta 2 enoyl CoA in the cytosol. 3 hydroxyacyl Coa dehydratase   3R  3 hydroxyphenylheptanoyl CoA, encoded by WP_027918696.1 or WP_079226399.1.
- 3 Hydroxyphenylheptanoyl CoA + H2O => 3 Hydroxy 7 phenylheptanoic acid + CoA + H+ in the cytosol. R hydroxy phenyl acyl CoA thioesterase  Phenyl C70, encoded by WP_027917732.1.
- 3 Hydroxy 7 phenylheptanoic acid + ATP + CoA => 3 Hydroxyphenylheptanoyl CoA + AMP + Diphosphate in the cytosol. R 3 Hydroxyacid Acyl CoA Synthetase  Phenyl C70, encoded by WP_079229257.1 or WP_079229258.1.
- 3 Oxophenyloctanoyl CoA + H+ + NADPH <=> 3 Hydroxyphenyloctanoyl CoA + NADP+ in the cytosol. R  Hydroxyacyl CoANADP oxidoreductase, encoded by WP_027919443.1.
- 3 Hydroxyphenyloctanoyl CoA <=> H2O + Phenyl octa 2 enoyl CoA in the cytosol. 3 hydroxyacyl Coa dehydratase   3R  3 hydroxyphenyloctanoyl CoA, encoded by WP_027918696.1 or WP_079226399.1.
- 3 Hydroxyphenyloctanoyl CoA + H2O => 3 Hydroxy 8 phenyloctanoic acid + CoA + H+ in the cytosol. R hydroxy phenyl acyl CoA thioesterase  Phenyl C80, encoded by WP_027917732.1.
- 3 Hydroxy 8 phenyloctanoic acid + ATP + CoA => 3 Hydroxyphenyloctanoyl CoA + AMP + Diphosphate in the cytosol. R 3 Hydroxyacid Acyl CoA Synthetase  Phenyl C80, encoded by WP_079229257.1 or WP_079229258.1.
- 3 Oxophenylnonanoyl CoA + H+ + NADPH <=> 3 Hydroxyphenylnonanoyl CoA + NADP+ in the cytosol. R  Hydroxyacyl CoANADP oxidoreductase, encoded by WP_027919443.1.
- 3 Hydroxyphenylnonanoyl CoA <=> H2O + Phenyl nona 2 enoyl CoA in the cytosol. 3 hydroxyacyl Coa dehydratase   3R  3 hydroxyphenylnonanoyl CoA, encoded by WP_027918696.1 or WP_079226399.1.
- 3 Hydroxyphenylnonanoyl CoA + H2O => 3 Hydroxy 9 phenylnonanoic acid + CoA + H+ in the cytosol. R hydroxy phenyl acyl CoA thioesterase  Phenyl C90, encoded by WP_027917732.1.
- 3 Hydroxy 9 phenylnonanoic acid + ATP + CoA => 3 Hydroxyphenylnonanoyl CoA + AMP + Diphosphate in the cytosol. R 3 Hydroxyacid Acyl CoA Synthetase  Phenyl C90, encoded by WP_079229257.1 or WP_079229258.1.
- 3 Oxo 6 acetylthiohexanoyl CoA + H+ + NADPH <=> 3 Hydroxy 6 acetylthiohexanoyl CoA + NADP+ in the cytosol. R  Hydroxyacyl CoANADP oxidoreductase, encoded by WP_027919443.1.
- 3 Hydroxy 6 acetylthiohexanoyl CoA <=> 6 acetylthiohex 2 enoyl CoA + H2O in the cytosol. 3 hydroxyacyl Coa dehydratase   3R  3 hydroxy 6 acetylthiohexanoyl CoA, encoded by WP_027918696.1 or WP_079226399.1.
- 3 Hydroxy 6 acetylthiohexanoyl CoA + H2O => 3 Hydroxy 6acetylthiohexanoic acid + CoA + H+ in the cytosol. R hydroxy acetylthio acyl CoA thioesterase  Acetylthio C60, encoded by WP_027917732.1.
- 3 Hydroxy 6acetylthiohexanoic acid + ATP + CoA => 3 Hydroxy 6 acetylthiohexanoyl CoA + AMP + Diphosphate in the cytosol. R 3 Hydroxyacid Acyl CoA Synthetase  Acetylthio C60, encoded by WP_079229257.1 or WP_079229258.1.
- 3 Hydroxyhexadecanoic acid + ATP + CoA => 3 Hydroxyhexadecanoyl CoA + AMP + Diphosphate in the cytosol. R 3 Hydroxyacid Acyl CoA Synthetase  C160, encoded by WP_079229257.1 or WP_079229258.1 or WP_079229722.1.
- 3 Hydroxyhexadecanoyl CoA <=> H2O + Trans-Hexadec-2-enoyl-CoA in the cytosol. 3 hydroxyacyl Coa dehydratase   3R  3 hydroxyhexadecanoyl CoA, encoded by WP_079226399.1.
- 3 Hydroxyhexadecanoyl CoA + H2O => 3 Hydroxyhexadecanoic acid + CoA + H+ in the cytosol. R hydroxy acyl CoA thioesterase  C160, encoded by WP_027917732.1.
- 3 Hydroxypentanoic acid + ATP + CoA => 3 Hydroxpypentoyl CoA + AMP + Diphosphate in the cytosol. R 3 Hydroxyacid Acyl CoA Synthetase  C50, encoded by WP_079229257.1 or WP_079229258.1 or WP_079229722.1.
- 3 Hydroxpypentoyl CoA <=> H2O + Pent-2-enoyl-CoA in the cytosol. 3 hydroxyacyl Coa dehydratase   3R  3 hydroxypentanoyl CoA, encoded by WP_027918696.1 or WP_079226399.1.
- 3 Hydroxpypentoyl CoA + H2O => 3 Hydroxypentanoic acid + CoA + H+ in the cytosol. R hydroxy acyl CoA thioesterase  C50, encoded by WP_027917732.1.
- 3 Hydroxy 4 acetylthiobutanoic acid + ATP + CoA => 3 Hydroxy 4 acetylthiobutanyl CoA + AMP + Diphosphate in the cytosol. R 3 Hydroxyacid Acyl CoA Synthetase  Acetylthio C40, encoded by WP_079229257.1 or WP_079229258.1.
- 3 Hydroxy 4 acetylthiobutanyl CoA <=> 4 acetylthiobut 2 enoyl CoA + H2O in the cytosol. 3 hydroxyacyl Coa dehydratase   3R  3 hydroxy 4 acetylthiobutanoyl CoA, encoded by WP_079226399.1.
- 3 Hydroxy 4 acetylthiobutanyl CoA + H2O => 3 Hydroxy 4 acetylthiobutanoic acid + CoA + H+ in the cytosol. R hydroxy acetylthio acyl CoA thioesterase  Acetylthio C40, encoded by WP_027917732.1.

Genes: WP_079226726.1, WP_079229257.1, WP_079229258.1, WP_079229722.1, WP_027917732.1, WP_027918696.1, WP_079226399.1, WP_027919443.1